D-Glutamine and D-glutamate metabolism in Lactiplantibacillus plantarum subsp. plantarum ATCC 14917 = JCM 1149 = CGMCC 1.2437
Subsystem of Lactobacillus plantarum subsp. plantarum ATCC 14917 (Tjmoutinho/Lactobacillus), a genome-scale metabolic model of Lactiplantibacillus plantarum subsp. plantarum ATCC 14917 = JCM 1149 = CGMCC 1.2437. It holds 3 reactions and 3 genes.
The model file names no subsystems; reactions are grouped by the subsystem or pathway that their identifiers have in BiGG, VMH, KEGG or MetaCyc, so a group may be only a fragment of its pathway.

reaction | equation | compartment | EC | gene rule | PMID
glutamate racemase | L-Glutamate <=> D-Glutamate | cytosol | 5.1.1.3 | 525338_._3_._peg_._1212 or 525338_._3_._peg_._1845 | -
UDP-N-acetylmuramoyl-L-alanine:D-glutamate ligase(ADP-forming) | ATP + D-Glutamate + UDP-N-acetylmuramoyl-L-alanine => ADP + Phosphate + H+ + UDP-N-acetylmuramoyl-L-alanyl-D-glutamate | cytosol | 6.3.2.9 | 525338_._3_._peg_._1835 | -
UDP-N-acetylmuramate:L-alanine ligase (ADP-forming) | ATP + L-Alanine + UDP-MurNAc => ADP + Phosphate + H+ + UDP-N-acetylmuramoyl-L-alanine | cytosol | 6.3.2.8 | - | -